AGORA2 Escherichia coli P0299438 10: Ubiquinone and other terpenoid-quinone biosynthesis
Organism: Escherichia coli P0299438 10
27 reactions and 16 genes.

1. oxidoreductase, EC 1.14.13.-
   2-Octaprenyl-3-methyl-6-methoxy-1,4-benzoquinone + NADPH + O2 -> H2O + NADP+ + 2-Octaprenyl-3-methyl-5-hydroxy-6-methoxy-1,4-benzoquinone  (cytosol)
   Genes: 1116045.3.680_16.peg
   MetaNetX MNXR60025

2. 3-demethylubiquinone-9 3-o-methyltransferase, EC 2.1.1.64
   S-Adenosyl-L-methionine + 2-Octaprenyl-3-methyl-5-hydroxy-6-methoxy-1,4-benzoquinone <-> S-Adenosyl-L-homocysteine + Ubiquinone-8  (cytosol)
   Genes: 1116045.3.2508_11.peg or 1116045.3.2508_11.peg
   MetaNetX MNXR85363

3. S-adenosylmethione,2-demthylmenaquinone methyltransferase (menaquinone 7)
   S-Adenosyl-L-homocysteine + Menaquinol 7 + NADP+ -> 2-Demethylmenaquinone 7 + S-Adenosyl-L-methionine + NADPH  (cytosol)
   MetaNetX MNXR93929

4. 1,4-dihydroxy-2-naphthoate polyprenyltransferase, EC 2.5.1.74
   2-Demethylmenaquinone 7 + CO2 + NADH + Diphosphate -> 1,4-Dihydroxy-2-naphthoate + all-trans-Heptaprenyl diphosphate + NAD+  (cytosol)
   MetaNetX MNXR79883

5. 1,4-dihydroxy-2-naphthoate octaprenyltransferase
   1,4-Dihydroxy-2-naphthoate + all-trans-Octaprenyl diphosphate -> 2-Demethylmenaquinone 8 + CO2 + H+ + Diphosphate  (cytosol)
   Genes: 1116045.3.4322.peg

6. S-adenosylmethione:2-demthylmenaquinone methyltransferase (menaquinone 8)
   2-Demethylmenaquinone 8 + S-Adenosyl-L-methionine <-> S-Adenosyl-L-homocysteine + H+ + Menaquinone 8  (cytosol)
   Genes: 1116045.3.4222.peg
   MetaNetX MNXR68360

7. 1,4-dihydroxy-2-naphthoate octaprenyltransferase, EC 2.5.1.74
   1,4-Dihydroxy-2-naphthoate + H+ + all-trans-Octaprenyl diphosphate -> 2-Demethylmenaquinol 8 + CO2 + Diphosphate  (cytosol)
   MetaNetX MNXR55224

8. S-adenosylmethione:2-demthylmenaquinole methyltransferase (menaquinone 8), EC 2.1.1.163
   2-Demethylmenaquinol 8 + S-Adenosyl-L-methionine -> S-Adenosyl-L-homocysteine + H+ + Menaquinol 8  (cytosol)
   MetaNetX MNXR710

9. 3-Dimethylubiquinonol 3-methyltransferase, EC 2.1.1.64
   2-Octaprenyl-3-methyl-5-hydroxy-6-methoxy-1,4-benzoquinol + S-Adenosyl-L-methionine -> S-Adenosyl-L-homocysteine + H+ + Ubiquinol-8  (cytosol)
   MetaNetX MNXR1632

10. 2-octaprenyl-6-hydroxyphenol methylase, EC 2.1.1.222, 2.1.1.64
   2-Octaprenyl-6-hydroxyphenol + S-Adenosyl-L-methionine -> 2-Octaprenyl-6-methoxyphenol + S-Adenosyl-L-homocysteine + H+  (cytosol)
   Genes: 1116045.3.2508_11.peg or 1116045.3.2508_11.peg
   MetaNetX MNXR3953

11. 2-octaprenyl-6-methoxyphenol hydroxylase, EC 1.14.13.-
   2-Octaprenyl-6-methoxyphenol + O2 -> 2-Octaprenyl-6-methoxy-1,4-benzoquinone + H2O  (cytosol)
   Genes: 1116045.3.3206.peg
   MetaNetX MNXR80794

12. 2-octaprenyl-6-methoxyphenol hydroxylase (anaerobic), EC 1.14.13.-
   2-Octaprenyl-6-methoxyphenol + 2 ATP + 3 H2O + NAD+ -> 2-Octaprenyl-6-methoxy-1,4-benzoquinol + 2 ADP + 3 H+ + NADH + 2 phosphate  (cytosol)

13. 2-Octaprenyl-6-methoxy-benzoquinol methylase, EC 2.1.1.201
   2-Octaprenyl-6-methoxy-1,4-benzoquinol + S-Adenosyl-L-methionine -> 2-Octaprenyl-3-methyl-6-methoxy- 1,4-benzoquinol + S-Adenosyl-L-homocysteine + H+  (cytosol)
   MetaNetX MNXR69584

14. 2-Octaprenyl-3-methyl-6-methoxy-1,4-benzoquinol hydroxylase (anaerobic), EC 1.14.13.-
   2-Octaprenyl-3-methyl-6-methoxy- 1,4-benzoquinol + 2 ATP + 3 H2O + NAD+ -> 2-Octaprenyl-3-methyl-5-hydroxy-6-methoxy-1,4-benzoquinol + 2 ADP + 3 H+ + NADH + 2 phosphate  (cytosol)
   MetaNetX MNXR69587

15. Chorismate pyruvate lyase, EC 4.1.3.40
   chorismate -> 4-hydroxybenzoate + Pyruvate  (cytosol)
   Genes: 1116045.3.4440_1.peg
   MetaNetX MNXR1161

16. Hydroxybenzoate octaprenyltransferase, EC 2.5.1.39
   4-hydroxybenzoate + all-trans-Octaprenyl diphosphate -> 3-Octaprenyl-4-hydroxybenzoate + Diphosphate  (cytosol)
   Genes: 1116045.3.4441_4.peg
   MetaNetX MNXR55621

17. Octaprenyl-hydroxybenzoate decarboxylase, EC 4.1.1.-
   3-Octaprenyl-4-hydroxybenzoate + H+ -> 2-Octaprenylphenol + CO2  (cytosol)
   Genes: 1116045.3.4230_6.peg
   MetaNetX MNXR3978

18. 2-Octaprenylphenol hydroxylase (anaerobic)
   2-Octaprenylphenol + 2 ATP + 3 H2O + NAD+ -> 2-Octaprenyl-6-hydroxyphenol + 2 ADP + 3 H+ + NADH + 2 phosphate  (cytosol)
   MetaNetX MNXR3981

19. 2 succinyl 6 hydroxy 2 4 cyclohexadiene 1 carboxylate synthase, EC 4.2.99.20, 2.2.1.9
   2-Oxoglutarate + H+ + Isochorismate <-> 2-Succinyl-6-hydroxy-2,4-cyclohexadiene-1-carboxylate + CO2 + Pyruvate  (cytosol)
   MetaNetX MNXR27537

20. O-succinylbenzoate-CoA synthase, EC 4.2.1.-
   2-Succinyl-6-hydroxy-2,4-cyclohexadiene-1-carboxylate -> H2O + o-Succinylbenzoate  (cytosol)
   Genes: 1116045.3.2541.peg
   MetaNetX MNXR4945

21. o-succinylbenzoate-CoA ligase, EC 6.2.1.26
   ATP + CoA + o-Succinylbenzoate -> AMP + Diphosphate + O-Succinylbenzoyl-CoA  (cytosol)
   Genes: 1116045.3.2540.peg
   MetaNetX MNXR4944

22. 1,4-dihydroxy-2-naphthoyl-CoA synthase
   H+ + O-Succinylbenzoyl-CoA -> 1,4-Dihydroxy-2-naphthoyl-CoA + H2O  (cytosol)
   Genes: ECP029943810_RS12810

23. 1,4-dihydroxy-2-naphthoyl-CoA hydrolase
   1,4-Dihydroxy-2-naphthoyl-CoA + H2O -> CoA + 1,4-Dihydroxy-2-naphthoate + H+  (cytosol)
   Genes: 1116045.3.1867.peg

24. naphthoate synthase, EC 4.1.3.36
   O-Succinylbenzoyl-CoA -> CoA + 1,4-Dihydroxy-2-naphthoate  (cytosol)
   Genes: 1116045.3.2542.peg
   MetaNetX MNXR3857

25. isochorismate synthase, EC 5.4.99.6
   chorismate <-> Isochorismate  (cytosol)
   Genes: 1116045.3.2545.peg
   MetaNetX MNXR3070

26. 2-succinyl-5-enolpyruvyl-6-hydroxy-3-cyclohexene-1-carboxylic-acid synthase, EC 2.2.1.9
   2-Oxoglutarate + H+ + Isochorismate -> 2-Succinyl-5-enolpyruvyl-6-hydroxy-3-cyclohexene-1-carboxylate + CO2  (cytosol)
   Genes: 1116045.3.2544.peg
   MetaNetX MNXR57284

27. 2-succinyl-6-hydroxy-2,4-cyclohexadiene-1-carboxylate synthase, EC 4.2.99.20
   2-Succinyl-5-enolpyruvyl-6-hydroxy-3-cyclohexene-1-carboxylate -> 2-Succinyl-6-hydroxy-2,4-cyclohexadiene-1-carboxylate + Pyruvate  (cytosol)
   Genes: 1116045.3.2543.peg
   MetaNetX MNXR57288

Genes: 1116045.3.680_16.peg, 1116045.3.3206.peg, 1116045.3.4222.peg, 1116045.3.4440_1.peg, 1116045.3.4322.peg, ECP029943810_RS12810, 1116045.3.2508_11.peg, 1116045.3.4441_4.peg, 1116045.3.2545.peg, 1116045.3.1867.peg, 1116045.3.2542.peg, 1116045.3.4230_6.peg, 1116045.3.2544.peg, 1116045.3.2543.peg, 1116045.3.2540.peg, 1116045.3.2541.peg